AGORA2 Escherichia coli 3 3884: Cell wall biosynthesis
Organism: Escherichia coli 3 3884
39 reactions and 36 genes.

- CMP + 2 H+ + Plasmenylethanolamine <=> 1-Alkenyl-2-acylglycerol + CDP-ethanolamine(1-) in the cytosol. R07384, encoded by WP_000964131.1 or EC33884_RS22070.
- Ethanolamine => Acetaldehyde + Ammonium in the cytosol. Ethanolamine ammonia-lyase (EC 4.3.1.7), encoded by (EC33884_RS18955 or WP_000769961.1) or EC33884_RS18950 or (EC33884_RS06990 or WP_000423719.1).
- Ethanolamine + phosphate => (2-Aminoethyl)phosphonate + Hydrogen peroxide in the cytosol. Ethanolamine phosphorylase (EC 4.99.1.-), encoded by EC33884_RS15150.
- Acetyl-CoA + D-Glucosamine 1-phosphate => N-Acetyl-D-glucosamine 1-phosphate + CoA + H+ in the cytosol. glucosamine-1-phosphate N-acetyltransferase (EC 2.3.1.157), encoded by 869689.4.5048_5_4.peg.
- ATP + Ammonium + Undecaprenyl-diphospho-N-acetylmuramoyl-(N-acetylglucosamine)-L-alanyl-D-glutamyl-L-lysyl-D-alanyl-D-alanine => ADP + H+ + phosphate + Undecaprenyl-diphospho-N-acetylmuramoyl-(N-acetylglucosamine)-L-alanyl-D-glutaminyl-L-lysyl-D-alanyl-D-alanine in the cytosol. glutamine synthetase (uaaAgld) (EC 6.3.1.2), encoded by EC33884_RS25295.
- 3-hydroxyadipyl-CoA + NAD+ => 2 H+ + NADH + 3-Oxoadipyl-CoA in the cytosol. 3-hydroxybutyryl-CoA dehydrogenase (EC 1.1.1.157), no gene assigned.
- Glycerol 3-phosphate + fa6coa,Iso-C16:0 CoA Isohexadecanoyl-CoA <=> 1-hexadecanoyl-sn-glycerol 3-phosphate + CoA in the cytosol. Hexadecanoyl(palmitoyl)-glycerol-3-phosphate O-acyltransferase, encoded by (WP_001272796.1 or EC33884_RS24315) or (EC33884_RS07205 and EC33884_RS13410).
- D-Glucosamine 1-phosphate <=> D-Glucosamine 6-phosphate in the cytosol. phosphoglucosamine mutase (EC 5.4.2.10), encoded by 869689.4.2767_3.peg.
- Glycerol 3-phosphate + Stearoyl-CoA (n-C18:0CoA) => 1-octadecanoyl-sn-glycerol 3-phosphate + CoA in the cytosol. Stearoyl-glycerol-3-phosphate O-acyltransferase, encoded by (WP_001272796.1 or EC33884_RS24315) or (EC33884_RS13410 and EC33884_RS07205).
- Glycerol 3-phosphate + Tetradecanoyl-CoA (n-C14:0CoA) <=> 1-tetradecanoyl-sn-glycerol 3-phosphate + CoA in the cytosol. Tetradecanoyl-CoA(myristoyl)-glycerol-3-phosphate O-acyltransferase, encoded by (EC33884_RS24315 or WP_001272796.1) or (EC33884_RS07205 and EC33884_RS13410).
- dTDP-4-dehydro-6-deoxy-alpha-D-glucose(2-) + L-glutamate => 2-Oxoglutarate + dTDP-4-amino-4,6-dideoxy-D-galactose in the cytosol. dTDP-4-amino-4,6-dideoxy-D-glucose transaminase (EC 2.6.1.59), encoded by EC33884_RS25715.
- Acetyl-CoA + dTDP-4-amino-4,6-dideoxy-D-galactose => CoA + dTDP-4-acetamido-4,6-dideoxy-D-galactose + H+ in the cytosol. dTDP-4-amino-4,6-dideoxy-D-glucose acetyltransferase (EC 2.3.1.210), encoded by EC33884_RS25720.
- dTDP-4-dehydro-6-deoxy-alpha-D-glucose(2-) => dTDP-4-dehydro-6-deoxy-L-mannose(2-) in the cytosol. DTDP-4-Dehydrorhamnose 3, 5-Epimerase (EC 5.1.3.13), no gene assigned.
- Myristoyllipoteichoic acid (n=24), linked, unsubstituted + 24 UDP-N-acetyl-alpha-D-glucosamine(2-) <=> 24 H+ + Myristoyllipoteichoic acid (n=24), linked, N-acetyl-D-glucosamine + 24 UDP in the cytosol. myristoyl-lipoteichoic acid synthesis (n=24), linked, N-acetylglucosamine substituted (EC 2.7.8.-), encoded by EC33884_RS25750.
- Palmitoyllipoteichoic acid (n=24), linked, unsubstituted + 24 UDP-N-acetyl-alpha-D-glucosamine(2-) <=> 24 H+ + Palmitoyllipoteichoic acid (n=24), linked, N-acetyl-D-glucosamine + 24 UDP in the cytosol. palmitoyl-lipoteichoic acid synthesis (n=24), linked, N-acetylglucosamine substituted (EC 2.7.8.-), encoded by EC33884_RS25750.
- Stearoyllipoteichoic acid (n=24), linked, unsubstituted + 24 UDP-N-acetyl-alpha-D-glucosamine(2-) <=> 24 H+ + Stearoyllipoteichoic acid (n=24), linked, N-acetyl-D-glucosamine + 24 UDP in the cytosol. stearoyl-lipoteichoic acid synthesis (n=24), linked, N-acetylglucosamine substituted (EC 2.7.8.-), encoded by EC33884_RS25750.
- Anteisopentadecanoyllipoteichoic acid (n=24), linked, unsubstituted + 24 UDP-N-acetyl-alpha-D-glucosamine(2-) <=> Anteisopentadecanoyllipoteichoic acid (n=24), linked, N-acetyl-D-glucosamine + 24 H+ + 24 UDP in the cytosol. anteisopentadecanoyl-lipoteichoic acid synthesis (n=24), linked, N-acetylglucosamine substituted (EC 2.7.8.-), encoded by EC33884_RS25750.
- Anteisoheptadecanoyllipoteichoic acid (n=24), linked, unsubstituted + 24 UDP-N-acetyl-alpha-D-glucosamine(2-) <=> Anteisoheptadecanoyllipoteichoic acid (n=24), linked, N-acetyl-D-glucosamine + 24 H+ + 24 UDP in the cytosol. anteisoheptadecanoyl-lipoteichoic acid synthesis (n=24), linked, N-acetylglucosamine substituted (EC 2.7.8.-), encoded by EC33884_RS25750.
- Isotetradecanoyllipoteichoic acid (n=24), linked, unsubstituted + 24 UDP-N-acetyl-alpha-D-glucosamine(2-) <=> 24 H+ + Isotetradecanoyllipoteichoic acid (n=24), linked, N-acetyl-D-glucosamine + 24 UDP in the cytosol. isotetradecanoyl-lipoteichoic acid synthesis (n=24), linked, N-acetylglucosamine substituted (EC 2.7.8.-), encoded by EC33884_RS25750.
- Isopentadecanoyllipoteichoic acid (n=24), linked, unsubstituted + 24 UDP-N-acetyl-alpha-D-glucosamine(2-) <=> 24 H+ + Isopentadecanoyllipoteichoic acid (n=24), linked, N-acetyl-D-glucosamine + 24 UDP in the cytosol. isopentadecanoyl-lipoteichoic acid synthesis (n=24), linked, N-acetylglucosamine substituted (EC 2.7.8.-), encoded by EC33884_RS25750.
- Isohexadecanoyllipoteichoic acid (n=24), linked, unsubstituted + 24 UDP-N-acetyl-alpha-D-glucosamine(2-) <=> 24 H+ + Isohexadecanoyllipoteichoic acid (n=24), linked, N-acetyl-D-glucosamine + 24 UDP in the cytosol. isohexadecanoyl-lipoteichoic acid synthesis (n=24), linked, N-acetylglucosamine substituted (EC 2.7.8.-), encoded by EC33884_RS25750.
- Isoheptadecanoyllipoteichoic acid (n=24), linked, unsubstituted + 24 UDP-N-acetyl-alpha-D-glucosamine(2-) <=> 24 H+ + Isoheptadecanoyllipoteichoic acid (n=24), linked, N-acetyl-D-glucosamine + 24 UDP in the cytosol. isoheptadecanoyl-lipoteichoic acid synthesis (n=24), linked, N-acetylglucosamine substituted (EC 2.7.8.-), encoded by EC33884_RS25750.
- H+ + NADPH + UDP-N-acetyl-3-O-(1-carboxyvinyl)-D-glucosamine => NADP+ + UDP-N-acetylmuramate in the cytosol. UDP-N-acetylenolpyruvoylglucosamine reductase (EC 1.1.1.158), encoded by WP_001016689.1 or EC33884_RS24705.
- L-alanine + ATP + UDP-N-acetylmuramate => ADP + H+ + phosphate + UDP-N-acetylmuramoyl-L-alanine in the cytosol. UDP-N-acetylmuramoyl-L-alanine synthetase (EC 6.3.2.8), encoded by EC33884_RS22050 or (WP_000919226.1 or WP_000044882.1).
- ATP + D-Glutamate + UDP-N-acetylmuramoyl-L-alanine => ADP + H+ + phosphate + UDP-N-acetylmuramoyl-L-alanyl-D-glutamate in the cytosol. UDP-N-acetylmuramoyl-L-alanyl-D-glutamate synthetase (EC 6.3.2.9), encoded by EC33884_RS22065.
- ATP + L-lysine + UDP-N-acetylmuramoyl-L-alanyl-D-glutamate <=> ADP + H+ + phosphate + UDP-N-acetylmuramoyl-L-alanyl-alpha-D-glutamyl-L-lysine in the cytosol. UDP-N-acetylmuramoyl-L-alanyl-D-glutamate:L-lysine ligase, encoded by WP_000192748.1 or EC33884_RS21310.
- meso-2,6-Diaminoheptanedioate + ATP + UDP-N-acetylmuramoyl-L-alanyl-D-glutamate => ADP + H+ + phosphate + UDP-N-acetylmuramoyl-L-alanyl-D-gamma-glutamyl-meso-2,6-diaminopimelate in the cytosol. UDP-N-acetylmuramoyl-L-alanyl-D-glutamyl-meso-2,6-diaminopimelate synthetase (EC 6.3.2.13), encoded by EC33884_RS22080.
- D-Alanyl-D-alanine + ATP + UDP-N-acetylmuramoyl-L-alanyl-D-gamma-glutamyl-meso-2,6-diaminopimelate => ADP + H+ + phosphate + UDP-N-acetylmuramoyl-L-alanyl-D-glutamyl-meso-2,6-diaminopimeloyl-D-alanyl-D-alanine in the cytosol. UDP-N-acetylmuramoyl-L-alanyl-D-glutamyl-meso-2,6-diaminopimeloyl-D-alanyl-D-alanine synthetase (EC 6.3.2.15), no gene assigned.
- Undecaprenyl phosphate + UDP-N-acetylmuramoyl-L-alanyl-D-glutamyl-meso-2,6-diaminopimeloyl-D-alanyl-D-alanine => Undecaprenyl-diphospho-N-acetylmuramoyl-L-alanyl-D-glutamyl-meso-2,6-diaminopimeloyl-D-alanyl-D-alanine + UMP in the cytosol. phospho-N-acetylmuramoyl-pentapeptide-transferase (meso-2,6-diaminopimelate) (EC 2.7.8.13), encoded by EC33884_RS22070 or WP_000964131.1.
- UDP-N-acetyl-alpha-D-glucosamine(2-) + Undecaprenyl-diphospho-N-acetylmuramoyl-L-alanyl-D-glutamyl-meso-2,6-diaminopimeloyl-D-alanyl-D-alanine => H+ + Undecaprenyl-diphospho-N-acetylmuramoyl-(N-acetylglucosamine)-L-ala-D-glu-meso-2,6-diaminopimeloyl-D-ala-D-ala + UDP in the cytosol. UDP-N-acetylglucosamine-N-acetylmuramyl-(pentapeptide)pyrophosphoryl-undecaprenol N-acetylglucosamine transferase (EC 2.4.1.227), encoded by WP_000016559.1 or EC33884_RS22055.
- ATP + Ammonium + Undecaprenyl-diphospho-N-acetylmuramoyl-(N-acetylglucosamine)-L-ala-D-glu-meso-2,6-diaminopimeloyl-D-ala-D-ala => ADP + H+ + phosphate + Undecaprenyl-diphospho-N-acetylmuramoyl-(N-acetylglucosamine)-L-alanyl-D-glutaminyl-meso-2,6-diaminopimeloyl-D-alanyl-D-alanine in the cytosol. glutamine synthetase (uaagmda) (EC 6.3.1.2), encoded by EC33884_RS25295.
- Peptidoglycan polymer (n-1 subunits) + H+ + Undecaprenyl-diphospho-N-acetylmuramoyl-(N-acetylglucosamine)-L-ala-D-glu-meso-2,6-diaminopimeloyl-D-ala-D-ala => Peptidoglycan polymer (n subunits) + CO2 + Undecaprenyl diphosphate in the cytosol. Peptidoglycan subunit synthesis, encoded by EC33884_RS15285 or EC33884_RS21750.
- H2O + Undecaprenyl diphosphate => H+ + phosphate + Undecaprenyl phosphate in the cytosol. undecaprenyl-diphosphatase (EC 3.6.1.27), encoded by EC33884_RS13400 or WP_001305111.1 or WP_000892317.1.
- UDP-N-acetyl-alpha-D-glucosamine(2-) + Undecaprenyl phosphate => UMP + Undecaprenyl diphospho N-acetyl-glucosamine in the cytosol. UDP-N-acetylglucosamine:undecaprenylphosphate N-acetylglucosamine -1-phosphate transferase (EC 2.7.8.33), encoded by EC33884_RS25750.
- UDP-N-acetylmuramoyl-L-alanyl-gamma-D-glutamyl-L-lysyl-D-alanyl-D-alanine + Undecaprenyl phosphate => Undecaprenyl-diphospho-N-acetylmuramoyl-L-alanyl-gamma-D-glutamyl-L-lysyl-D-alanyl-D-alanine + UMP in the cytosol. phospho-N-acetylmuramoyl-pentapeptide-transferase (gamma-glutamate) (EC 2.7.8.13), encoded by EC33884_RS22070 or WP_000964131.1.
- Undecaprenyl-diphospho-N-acetylmuramoyl-L-alanyl-gamma-D-glutamyl-L-lysyl-D-alanyl-D-alanine + UDP-N-acetyl-alpha-D-glucosamine(2-) => H+ + Undecaprenyl-diphospho-N-acetylmuramoyl-(N-acetylglucosamine)-L-alanyl-gamma-D-glutamyl-L-lysyl-D-alanyl-D-alanine + UDP in the cytosol. UDP-N-acetylglucosamine-N-acetylmuramyl-(pentapeptide)pyrophosphoryl-undecaprenol N-acetylglucosamine transferase (EC 2.4.1.227), encoded by WP_000016559.1 or EC33884_RS22055.
- ATP + Ammonium + Undecaprenyl-diphospho-N-acetylmuramoyl-(N-acetylglucosamine)-L-alanyl-gamma-D-glutamyl-L-lysyl-D-alanyl-D-alanine => ADP + H+ + phosphate + Undecaprenyl-diphospho-N-acetylmuramoyl-(N-acetylglucosamine)-L-alanyl-D-isoglutaminyl-L-lysyl-D-alanyl-D-alanine in the cytosol. glutamine synthetase (uaaGgla) (EC 6.3.1.2), encoded by EC33884_RS25295.
- Farnesyl diphosphate + 8 Isopentenyl diphosphate => 8 Diphosphate + Undecaprenyl diphosphate in the cytosol. Undecaprenyl diphosphate synthase (EC 2.5.1.31), encoded by EC33884_RS21635.
- 2-Octaprenyl-6-methoxy-1,4-benzoquinone + S-Adenosyl-L-methionine => 2-Octaprenyl-3-methyl-6-methoxy-1,4-benzoquinone + S-Adenosyl-L-homocysteine + H+ in the cytosol. URFGTT (EC 2.1.1.-), encoded by 869689.4.4952_13.peg.

Genes: EC33884_RS25750, WP_000192748.1, EC33884_RS21310, WP_000964131.1, EC33884_RS22070, EC33884_RS18955, WP_000769961.1, EC33884_RS18950, EC33884_RS06990, WP_000423719.1, EC33884_RS15150, 869689.4.5048_5_4.peg, EC33884_RS25295, WP_001272796.1, EC33884_RS24315, EC33884_RS07205, EC33884_RS13410, EC33884_RS15285, EC33884_RS21750, 869689.4.2767_3.peg, EC33884_RS25720, EC33884_RS25715, EC33884_RS22080, WP_000016559.1, EC33884_RS22055, EC33884_RS22065, EC33884_RS22050, WP_000919226.1, WP_000044882.1, WP_001016689.1, EC33884_RS24705, EC33884_RS13400, WP_001305111.1, WP_000892317.1, EC33884_RS21635, 869689.4.4952_13.peg